# 2-Oxocarboxylic acid metabolism - Arthrobacter zhaoxinii
KEGG pathway azx01210
Organism: Arthrobacter zhaoxinii (Prokaryotes > Bacteria > Actinomycetota > Arthrobacter)
Projected from a reference pathway through KEGG orthologs, so not all of it need apply to this organism.
Class: Pathway map

Valine/isoleucine biosynthesis, pyruvate => valine / 2-oxobutanoate => isoleucine (module M00019, complete in this genome):
Step 1: Pyruvate => (S)-2-Acetolactate. (S)-2-Acetolactate + CO2 <=> 2 Pyruvate (R00226, EC 2.2.1.6). Catalysed by acetolactate synthase I/II/III large subunit: N2K95_03020, N2K95_10745; acetolactate synthase I/III small subunit: ilvN (N2K95_10740).
Step 2: (S)-2-Acetolactate <=> 3-Hydroxy-3-methyl-2-oxobutanoic acid (R05071, EC 1.1.1.86). Catalysed by ketol-acid reductoisomerase: ilvC (N2K95_10735).
Step 3: 3-Hydroxy-3-methyl-2-oxobutanoic acid => (R)-2,3-Dihydroxy-3-methylbutanoate. (R)-2,3-Dihydroxy-3-methylbutanoate + NADP+ <=> 3-Hydroxy-3-methyl-2-oxobutanoic acid + NADPH + H+ (R04440, EC 1.1.1.86). Catalysed by ketol-acid reductoisomerase: ilvC.
Alternative to steps 2-3: (S)-2-Acetolactate => (R)-2,3-Dihydroxy-3-methylbutanoate. (R)-2,3-Dihydroxy-3-methylbutanoate + NADP+ <=> (S)-2-Acetolactate + NADPH + H+ (R04439, EC 1.1.1.86). Catalysed by ketol-acid reductoisomerase: ilvC.
Step 4: (R)-2,3-Dihydroxy-3-methylbutanoate => 3-Methyl-2-oxobutanoic acid. (R)-2,3-Dihydroxy-3-methylbutanoate <=> 3-Methyl-2-oxobutanoic acid + H2O (R04441, EC 4.2.1.9). Catalysed by dihydroxy-acid dehydratase: ilvD (N2K95_10750).
Step 5: 3-Methyl-2-oxobutanoic acid <=> L-Valine. L-Valine + 2-Oxoglutarate <=> 3-Methyl-2-oxobutanoic acid + L-Glutamate (R01214, EC 2.6.1.42). Catalysed by branched-chain amino acid aminotransferase: N2K95_10685.
Step 6: New starting compound: 2-Oxobutanoate => (S)-2-Aceto-2-hydroxybutanoate. Pyruvate + 2-Oxobutanoate <=> (S)-2-Aceto-2-hydroxybutanoate + CO2 (R08648, EC 2.2.1.6). Catalysed by acetolactate synthase I/II/III large subunit: N2K95_03020, N2K95_10745; acetolactate synthase I/III small subunit: ilvN.
Step 7: (S)-2-Aceto-2-hydroxybutanoate <=> (R)-3-Hydroxy-3-methyl-2-oxopentanoate (R05069, EC 1.1.1.86). Catalysed by ketol-acid reductoisomerase: ilvC.
Step 8: (R)-3-Hydroxy-3-methyl-2-oxopentanoate => (R)-2,3-Dihydroxy-3-methylpentanoate. (R)-2,3-Dihydroxy-3-methylpentanoate + NADP+ <=> (R)-3-Hydroxy-3-methyl-2-oxopentanoate + NADPH + H+ (R05068, EC 1.1.1.86). Catalysed by ketol-acid reductoisomerase: ilvC.
Step 9: (R)-2,3-Dihydroxy-3-methylpentanoate => (S)-3-Methyl-2-oxopentanoic acid. (R)-2,3-Dihydroxy-3-methylpentanoate <=> (S)-3-Methyl-2-oxopentanoic acid + H2O (R05070, EC 4.2.1.9). Catalysed by dihydroxy-acid dehydratase: ilvD.
Step 10: (S)-3-Methyl-2-oxopentanoic acid <=> L-Isoleucine. L-Isoleucine + 2-Oxoglutarate <=> (S)-3-Methyl-2-oxopentanoic acid + L-Glutamate (R02199, EC 2.6.1.42). Catalysed by branched-chain amino acid aminotransferase: N2K95_10685.

Citrate cycle, first carbon oxidation, oxaloacetate => 2-oxoglutarate (module M00010, complete in this genome):
Step 1: Oxaloacetate + Acetyl-CoA => Citrate. Citrate + CoA <=> Acetyl-CoA + H2O + Oxaloacetate (R00351, EC 2.3.3.1, 2.3.3.5). Catalysed by citrate synthase: N2K95_12085; 2-methylcitrate synthase: N2K95_05980.
Step 2: Citrate => Isocitrate. Citrate <=> cis-Aconitate + H2O (R01325, EC 4.2.1.3). Catalysed by aconitate hydratase A / 2-methylisocitrate dehydratase: acnA (N2K95_06670). Then: Isocitrate <=> cis-Aconitate + H2O (R01900, EC 4.2.1.3). Catalysed by aconitate hydratase A / 2-methylisocitrate dehydratase: acnA. Alternatively: Citrate <=> Isocitrate (R01324, EC 4.2.1.3). Catalysed by aconitate hydratase A / 2-methylisocitrate dehydratase: acnA.
Step 3: Isocitrate => 2-Oxoglutarate. Isocitrate + NADP+ <=> Oxalosuccinate + NADPH + H+ (R01899, EC 1.1.1.42). Catalysed by isocitrate dehydrogenase: N2K95_04070. Then: Oxalosuccinate <=> 2-Oxoglutarate + CO2 (R00268, EC 1.1.1.42). Catalysed by isocitrate dehydrogenase: N2K95_04070. Alternatively: Isocitrate + NADP+ <=> 2-Oxoglutarate + CO2 + NADPH + H+ (R00267, EC 1.1.1.42). Catalysed by isocitrate dehydrogenase: N2K95_04070.

Ornithine biosynthesis, glutamate => ornithine (module M00028, complete in this genome):
Step 1: L-Glutamate => N-Acetyl-L-glutamate. Acetyl-CoA + L-Glutamate <=> CoA + N-Acetyl-L-glutamate (R00259, EC 2.3.1.1). Catalysed by amino-acid N-acetyltransferase: N2K95_00515; glutamate N-acetyltransferase / amino-acid N-acetyltransferase: argJ (N2K95_05845).
Step 2: N-Acetyl-L-glutamate => N-Acetyl-L-glutamate 5-phosphate. ATP + N-Acetyl-L-glutamate <=> ADP + N-Acetyl-L-glutamate 5-phosphate (R02649, EC 2.7.2.8). Catalysed by acetylglutamate kinase: argB (N2K95_05850).
Step 3: N-Acetyl-L-glutamate 5-phosphate => N-Acetyl-L-glutamate 5-semialdehyde. N-Acetyl-L-glutamate 5-semialdehyde + Orthophosphate + NADP+ <=> N-Acetyl-L-glutamate 5-phosphate + NADPH + H+ (R03443, EC 1.2.1.38). Catalysed by N-acetyl-gamma-glutamyl-phosphate reductase: argC (N2K95_05840).
Step 4: N-Acetyl-L-glutamate 5-semialdehyde => N-Acetylornithine. N-Acetylornithine + 2-Oxoglutarate <=> N-Acetyl-L-glutamate 5-semialdehyde + L-Glutamate (R02283, EC 2.6.1.11). Catalysed by acetylornithine/N-succinyldiaminopimelate aminotransferase: N2K95_05855.
Step 5: N-Acetylornithine => L-Ornithine. N-Acetylornithine + H2O <=> Acetate + L-Ornithine (R00669, EC 3.5.1.16). Catalysed by acetylornithine deacetylase: argE (N2K95_01370). Alternatively: N-Acetylornithine + L-Glutamate <=> L-Ornithine + N-Acetyl-L-glutamate (R02282, EC 2.3.1.35). Catalysed by glutamate N-acetyltransferase / amino-acid N-acetyltransferase: argJ.

Leucine biosynthesis, 2-oxoisovalerate => 2-oxoisocaproate (module M00432, complete in this genome):
Step 1: 3-Methyl-2-oxobutanoic acid + Acetyl-CoA => alpha-Isopropylmalate. alpha-Isopropylmalate + CoA <=> Acetyl-CoA + 3-Methyl-2-oxobutanoic acid + H2O (R01213, EC 2.3.3.13). Catalysed by 2-isopropylmalate synthase: leuA (N2K95_08925).
Step 2: alpha-Isopropylmalate => (2R,3S)-3-Isopropylmalate. alpha-Isopropylmalate <=> 2-Isopropylmaleate + H2O (R03968, EC 4.2.1.33). Catalysed by 3-isopropylmalate/(R)-2-methylmalate dehydratase large subunit: leuC (N2K95_10610); 3-isopropylmalate/(R)-2-methylmalate dehydratase small subunit: leuD (N2K95_10605). Then: (2R,3S)-3-Isopropylmalate <=> 2-Isopropylmaleate + H2O (R04001, EC 4.2.1.33). Catalysed by 3-isopropylmalate/(R)-2-methylmalate dehydratase large subunit: leuC; 3-isopropylmalate/(R)-2-methylmalate dehydratase small subunit: leuD.
Step 3: (2R,3S)-3-Isopropylmalate => 4-Methyl-2-oxopentanoate. (2R,3S)-3-Isopropylmalate + NAD+ <=> (2S)-2-Isopropyl-3-oxosuccinate + NADH + H+ (R04426, EC 1.1.1.85). Catalysed by 3-isopropylmalate dehydrogenase: N2K95_10690. Then: 4-Methyl-2-oxopentanoate + CO2 <=> (2S)-2-Isopropyl-3-oxosuccinate (R01652). Non-enzymatic.

Isoleucine biosynthesis, pyruvate => 2-oxobutanoate (module M00535, partly present):
Step 1: Pyruvate => (R)-2-Methylmalate. Reaction R07399. No gene is listed for this step.
Step 2: (R)-2-Methylmalate => 2-Methylmaleate. (R)-2-Methylmalate <=> 2-Methylmaleate + H2O (R03896, EC 4.2.1.35). Catalysed by 3-isopropylmalate/(R)-2-methylmalate dehydratase large subunit: leuC; 3-isopropylmalate/(R)-2-methylmalate dehydratase small subunit: leuD.
Step 3: 2-Methylmaleate => D-erythro-3-Methylmalate. 2-Methylmaleate + H2O <=> D-erythro-3-Methylmalate (R03898, EC 4.2.1.35). Catalysed by 3-isopropylmalate/(R)-2-methylmalate dehydratase large subunit: leuC; 3-isopropylmalate/(R)-2-methylmalate dehydratase small subunit: leuD.
Step 4: D-erythro-3-Methylmalate => 2-Oxobutanoate. 2-Oxobutanoate + CO2 + NADH + H+ <=> D-erythro-3-Methylmalate + NAD+ (R00994, EC 1.1.1.85). Catalysed by 3-isopropylmalate dehydrogenase: N2K95_10690.

Further reactions:
L-Aspartate => 4-Phospho-L-aspartate. ATP + L-Aspartate <=> ADP + 4-Phospho-L-aspartate (R00480, EC 2.7.2.4). Catalysed by aspartate kinase: N2K95_01060.
4-Phospho-L-aspartate => L-Aspartate 4-semialdehyde. L-Aspartate 4-semialdehyde + Orthophosphate + NADP+ <=> 4-Phospho-L-aspartate + NADPH + H+ (R02291, EC 1.2.1.11). Catalysed by aspartate-semialdehyde dehydrogenase: asd (N2K95_12915).
2-Oxoglutarate <=> L-Glutamate. L-Alanine + 2-Oxoglutarate <=> Pyruvate + L-Glutamate (R00258, EC 2.6.1.2). Catalysed by alanine-synthesizing transaminase: N2K95_12255.
Links 2-Oxoglutarate + L-Phenylalanine and L-Glutamate + Phenylpyruvate. L-Phenylalanine + 2-Oxoglutarate <=> Phenylpyruvate + L-Glutamate (R00694, EC 2.6.1.1). Catalysed by aspartate aminotransferase: N2K95_12825.
Links 2-Oxoglutarate + L-Tyrosine and L-Glutamate + 3-(4-Hydroxyphenyl)pyruvate. L-Tyrosine + 2-Oxoglutarate <=> 3-(4-Hydroxyphenyl)pyruvate + L-Glutamate (R00734, EC 2.6.1.1). Catalysed by aspartate aminotransferase: N2K95_12825.
2-Oxoglutarate => Succinyl-CoA. 2-Oxoglutarate + CoA + NAD+ <=> Succinyl-CoA + CO2 + NADH + H+ (R08549, EC 1.2.1.105). Catalysed by dihydrolipoyl dehydrogenase: lpdA (N2K95_06495), lpdA (N2K95_08045); multifunctional 2-oxoglutarate metabolism enzyme: N2K95_11300.
2-Oxoadipate => Glutaryl-CoA. 2-Oxoadipate + CoA + NAD+ <=> Glutaryl-CoA + CO2 + NADH + H+ (R01933, EC 1.2.1.-). Catalysed by dihydrolipoyl dehydrogenase: lpdA.
2-Oxoadipate <=> L-2-Aminoadipate. L-2-Aminoadipate + 2-Oxoglutarate <=> 2-Oxoadipate + L-Glutamate (R01939, EC 2.6.1.39). Catalysed by 2-aminoadipate transaminase: N2K95_15475.
Pyruvate => Acetyl-CoA. Pyruvate + CoA + NAD+ <=> Acetyl-CoA + CO2 + NADH + H+ (R00209, EC 1.2.1.104). Catalysed by pyruvate dehydrogenase E1 component: aceE (N2K95_10180); dihydrolipoyl dehydrogenase: lpdA; pyruvate dehydrogenase E2 component (dihydrolipoyllysine-residue acetyltransferase): sucB (N2K95_06490).
3-Methyl-2-oxobutanoic acid => 2-Methylpropanoyl-CoA. 3-Methyl-2-oxobutanoic acid + CoA + NAD+ <=> 2-Methylpropanoyl-CoA + CO2 + NADH + H+ (R01210, EC 1.2.1.25). Catalysed by 2-oxoisovalerate dehydrogenase E1 component subunit alpha: pdhA (N2K95_05335), N2K95_10870, pdhA (N2K95_13315), pdhA (N2K95_15490); 2-oxoisovalerate dehydrogenase E1 component subunit beta: N2K95_05340, N2K95_10875, N2K95_13310, N2K95_15485; dihydrolipoyl dehydrogenase: lpdA; 2-oxoisovalerate dehydrogenase E2 component (dihydrolipoyl transacylase): N2K95_05345, N2K95_13305, N2K95_15480.
2-Oxobutanoate <=> (S)-2-Aminobutanoate. (S)-2-Aminobutanoate + 2-Oxoglutarate <=> 2-Oxobutanoate + L-Glutamate (R10991, EC 2.6.1.42). Catalysed by branched-chain amino acid aminotransferase: N2K95_10685.
(S)-3-Methyl-2-oxopentanoic acid => (S)-2-Methylbutanoyl-CoA. (S)-3-Methyl-2-oxopentanoic acid + CoA + NAD+ <=> (S)-2-Methylbutanoyl-CoA + CO2 + NADH + H+ (R03171, EC 1.2.1.25). Catalysed by 2-oxoisovalerate dehydrogenase E1 component subunit alpha: pdhA, N2K95_10870; 2-oxoisovalerate dehydrogenase E1 component subunit beta: N2K95_05340, N2K95_10875, N2K95_13310, N2K95_15485; dihydrolipoyl dehydrogenase: lpdA; 2-oxoisovalerate dehydrogenase E2 component (dihydrolipoyl transacylase): N2K95_05345, N2K95_13305, N2K95_15480.
Oxaloacetate <=> L-Aspartate. L-Aspartate + 2-Oxoglutarate <=> Oxaloacetate + L-Glutamate (R00355, EC 2.6.1.1). Catalysed by aspartate aminotransferase: N2K95_12825.
alpha-Isopropylmalate => (2R,3S)-3-Isopropylmalate. (2R,3S)-3-Isopropylmalate <=> alpha-Isopropylmalate (R10170, EC 4.2.1.33). Catalysed by 3-isopropylmalate/(R)-2-methylmalate dehydratase large subunit: leuC; 3-isopropylmalate/(R)-2-methylmalate dehydratase small subunit: leuD.
(2R,3S)-3-Isopropylmalate => 4-Methyl-2-oxopentanoate. (2R,3S)-3-Isopropylmalate + NAD+ <=> 4-Methyl-2-oxopentanoate + CO2 + NADH + H+ (R10052, EC 1.1.1.85). Catalysed by 3-isopropylmalate dehydrogenase: N2K95_10690.
4-Methyl-2-oxopentanoate <=> L-Leucine. L-Leucine + 2-Oxoglutarate <=> 4-Methyl-2-oxopentanoate + L-Glutamate (R01090, EC 2.6.1.42). Catalysed by branched-chain amino acid aminotransferase: N2K95_10685.
4-Methyl-2-oxopentanoate => 3-Methylbutanoyl-CoA. 4-Methyl-2-oxopentanoate + CoA + NAD+ <=> 3-Methylbutanoyl-CoA + CO2 + NADH + H+ (R01651, EC 1.2.1.25). Catalysed by 2-oxoisovalerate dehydrogenase E1 component subunit alpha: pdhA, N2K95_10870; 2-oxoisovalerate dehydrogenase E1 component subunit beta: N2K95_05340, N2K95_10875, N2K95_13310, N2K95_15485; dihydrolipoyl dehydrogenase: lpdA; 2-oxoisovalerate dehydrogenase E2 component (dihydrolipoyl transacylase): N2K95_05345, N2K95_13305, N2K95_15480.
L-Alanine <=> Pyruvate. L-Alanine + Glyoxylate <=> Pyruvate + Glycine (R00369, EC 2.6.1.-). Catalysed by 2-aminoadipate transaminase: N2K95_15475.
2-(2'-Methylthio)ethylmalic acid <=> 3-(2'-Methylthio)ethylmalic acid (R08620, EC 4.2.1.170). Catalysed by 3-isopropylmalate/(R)-2-methylmalate dehydratase large subunit: leuC.
Links 2-Oxo-5-methylthiopentanoic acid and Homomethionine. 2-Oxo-5-methylthiopentanoic acid + L-Amino acid <=> Homomethionine + 2-Oxo acid (R08622, EC 2.6.1.-). Catalysed by branched-chain amino acid aminotransferase: N2K95_10685.
2-(3'-Methylthio)propylmalic acid <=> 3-(3'-Methylthio)propylmalic acid (R08624, EC 4.2.1.170). Catalysed by 3-isopropylmalate/(R)-2-methylmalate dehydratase large subunit: leuC.
Links 2-Oxo-6-methylthiohexanoic acid and Dihomomethionine. 2-Oxo-6-methylthiohexanoic acid + L-Amino acid <=> Dihomomethionine + 2-Oxo acid (R08626, EC 2.6.1.-). Catalysed by branched-chain amino acid aminotransferase: N2K95_10685.
2-(4'-Methylthio)butylmalic acid <=> 3-(4'-Methylthio)butylmalic acid (R08628, EC 4.2.1.170). Catalysed by 3-isopropylmalate/(R)-2-methylmalate dehydratase large subunit: leuC.
2-(5'-Methylthio)pentylmalic acid <=> 3-(5'-Methylthio)pentylmalic acid (R08634, EC 4.2.1.170). Catalysed by 3-isopropylmalate/(R)-2-methylmalate dehydratase large subunit: leuC.
2-(6'-Methylthio)hexylmalic acid <=> 3-(6'-Methylthio)hexylmalic acid (R08641, EC 4.2.1.170). Catalysed by 3-isopropylmalate/(R)-2-methylmalate dehydratase large subunit: leuC.
2-(7'-Methylthio)heptylmalic acid <=> 3-(7'-Methylthio)heptylmalic acid (R08645, EC 4.2.1.170). Catalysed by 3-isopropylmalate/(R)-2-methylmalate dehydratase large subunit: leuC.

Modules complete in this genome:
Valine/isoleucine biosynthesis, pyruvate => valine / 2-oxobutanoate => isoleucine (M00019)
Ornithine biosynthesis, glutamate => ornithine (M00028)
Citrate cycle, first carbon oxidation, oxaloacetate => 2-oxoglutarate (M00010)
Citrate cycle, second carbon oxidation, 2-oxoglutarate => oxaloacetate (M00011)
Leucine biosynthesis, 2-oxoisovalerate => 2-oxoisocaproate (M00432)
Pyruvate oxidation, pyruvate => acetyl-CoA (M00307)
